Sulfur metabolism in Serratia liquefaciens
Subsystem of Serratia_liquefaciens_S45_bc45__testmultiplegenomes_RAST_fbamodel_SEED_model (TheMEMOLab/SalmonMicrobialGenomeAtlas_SMGA), a genome-scale metabolic model of Serratia liquefaciens. It holds 4 reactions and 8 genes.
The model file names no subsystems; reactions are grouped by the subsystem or pathway that their identifiers have in BiGG, VMH, KEGG or MetaCyc, so a group may be only a fragment of its pathway.

reaction | equation | compartment | EC | gene rule | PMID
rxn01416_c0: thiosulfate:cyanide sulfurtranserase | HCN + H2S2O3 <=> H+ + Sulfite + Thiocyanate | cytosol_0 | 2.8.1.1 | Serratia_liquefaciens_S45_bc45__testmultiplegenomes.RAST.CDS.2203 | -
rxn00623_c0: hydrogen-sulfide:NADP+ oxidoreductase | 3 NADPH + 3 H+ + Sulfite => 3 H2O + 3 NADP + H2S | cytosol_0 | 1.8.1.2, 1.8.2.2 | Serratia_liquefaciens_S45_bc45__testmultiplegenomes.RAST.CDS.1092 and Serratia_liquefaciens_S45_bc45__testmultiplegenomes.RAST.CDS.1093 | -
rxn05239_c0: adenosine 3 5 bisphosphate sulfite oxidized thioredoxin oxidoreductase 3 phosphoadenosine 5 phosphosulfate forming | 3-phosphoadenylylsulfate + trdrd => Adenosine 3-5-bisphosphate + H+ + Sulfite + trdox | cytosol_0 | 1.8.4.8 | Serratia_liquefaciens_S45_bc45__testmultiplegenomes.RAST.CDS.1091 or Serratia_liquefaciens_S45_bc45__testmultiplegenomes.RAST.CDS.1762 | -
rxn08468_c0: FMNH2-dependent monooxygenase (methanesulfonate) | O2 + FMNH2 + methanesulfonate => H2O + FMN + Formaldehyde + H+ + Sulfite | cytosol_0 | 1.14.14.34 | Serratia_liquefaciens_S45_bc45__testmultiplegenomes.RAST.CDS.400 or Serratia_liquefaciens_S45_bc45__testmultiplegenomes.RAST.CDS.5488 or Serratia_liquefaciens_S45_bc45__testmultiplegenomes.RAST.CDS.5487 | -

Genes: Serratia_liquefaciens_S45_bc45__testmultiplegenomes.RAST.CDS.1092, Serratia_liquefaciens_S45_bc45__testmultiplegenomes.RAST.CDS.1093, Serratia_liquefaciens_S45_bc45__testmultiplegenomes.RAST.CDS.2203, Serratia_liquefaciens_S45_bc45__testmultiplegenomes.RAST.CDS.1091, Serratia_liquefaciens_S45_bc45__testmultiplegenomes.RAST.CDS.1762, Serratia_liquefaciens_S45_bc45__testmultiplegenomes.RAST.CDS.400, Serratia_liquefaciens_S45_bc45__testmultiplegenomes.RAST.CDS.5488, Serratia_liquefaciens_S45_bc45__testmultiplegenomes.RAST.CDS.5487